bin5.mdl (vicru93/Community-scale-metabolic-modelling-in-AD): Histidine metabolism
Organism: an organism or community that the file does not name
11 reactions and 18 genes.
The model file names no subsystems; reactions are grouped by the subsystem or pathway that their identifiers have in BiGG, VMH, KEGG or MetaCyc, so a group may be only a fragment of its pathway.

1. 5-Amino-2-oxopentanoate:2-oxoglutarate aminotransferase (rxn02320_c0), EC 2.6.1.9
   2-Oxoglutarate + L-histidinol-phosphate <-> L-Glutamate + imidazole acetol-phosphate  (cytosol)
   Genes: f_Oscillospiraceae_g_s_.CDS.24 and f_Oscillospiraceae_g_s_.CDS.24_mRNA

2. 1-(5-phospho-D-ribosyl)-ATP:diphosphate phospho-alpha-D-ribosyl-transferase (rxn00789_c0), EC 2.4.2.17
   ATP + PRPP -> PPi + H+ + Phosphoribosyl-ATP  (cytosol)
   Genes: f_Oscillospiraceae_g_s_.CDS.22

3. Phosphoribosyl-ATP pyrophosphohydrolase (rxn02834_c0), EC 3.6.1.31
   H2O + Phosphoribosyl-ATP -> PPi + 2 H+ + Phosphoribosyl-AMP  (cytosol)
   Genes: f_Oscillospiraceae_g_s_.CDS.29

4. 1-(5-phospho-D-ribosyl)-AMP 1,6-hydrolase (rxn02835_c0), EC 3.5.4.19
   H2O + Phosphoribosyl-AMP <-> phosphoribosylformiminoaicar-phosphate  (cytosol)
   Genes: f_Oscillospiraceae_g_s_.CDS.29

5. N-(5'-Phospho-D-ribosylformimino)-5-amino-1- (5''-phospho-D-ribosyl)-4-imidazolecarboxamide ketol-isomerase (rxn03175_c0), EC 5.3.1.16
   H+ + phosphoribosylformiminoaicar-phosphate <-> phosphoribulosylformimino-AICAR-phosphate  (cytosol)
   Genes: f_Oscillospiraceae_g_s_.CDS.27_mRNA and f_Oscillospiraceae_g_s_.CDS.27

6. Imidazole-glycerol-3-phosphate synthase (rxn03135_c0), EC 4.3.2.10, 4.1.3.-, 2.4.2.-
   L-Glutamine + phosphoribulosylformimino-AICAR-phosphate -> L-Glutamate + 2 H+ + D-erythro-imidazol-glycerol-phosphate + AICAR  (cytosol)
   Genes: f_Oscillospiraceae_g_s_.CDS.28_mRNA and f_Oscillospiraceae_g_s_.CDS.26_mRNA and f_Oscillospiraceae_g_s_.CDS.26 and f_Oscillospiraceae_g_s_.CDS.28

7. D-erythro-1-(Imidazol-4-yl)glycerol 3-phosphate hydro-lyase (rxn02473_c0), EC 4.2.1.19
   D-erythro-imidazol-glycerol-phosphate -> H2O + imidazole acetol-phosphate  (cytosol)
   Genes: f_Oscillospiraceae_g_s_.CDS.25_mRNA and f_Oscillospiraceae_g_s_.CDS.25

8. L-Histidinol-phosphate phosphohydrolase (rxn02160_c0), EC 3.1.3.15
   H2O + L-histidinol-phosphate -> Phosphate + L-Histidinol  (cytosol)
   Genes: f_Oscillospiraceae_g_s_.CDS.1238_mRNA and f_Oscillospiraceae_g_s_.CDS.1238

9. L-Histidinol:NAD+ oxidoreductase (rxn02159_c0), EC 1.1.1.23
   NAD + L-Histidinol <-> NADH + H+ + L-Histidinal  (cytosol)
   Genes: f_Oscillospiraceae_g_s_.CDS.23_mRNA and f_Oscillospiraceae_g_s_.CDS.23

10. L-Histidinal:NAD+ oxidoreductase (rxn00863_c0), EC 1.1.1.23
   H2O + NAD + L-Histidinal -> NADH + 2 H+ + L-Histidine  (cytosol)
   Genes: f_Oscillospiraceae_g_s_.CDS.23_mRNA and f_Oscillospiraceae_g_s_.CDS.23

11. Imidazole acetaldehyde:NAD+ oxidoreductase (rxn02853_c0), EC 1.2.1.3
   H2O + NAD + Imidazole acetaldehyde -> NADH + 2 H+ + 4-Imidazoleacetate  (cytosol)
   Genes: f_Oscillospiraceae_g_s_.CDS.1003_mRNA and f_Oscillospiraceae_g_s_.CDS.1003

Genes: f_Oscillospiraceae_g_s_.CDS.24, f_Oscillospiraceae_g_s_.CDS.24_mRNA, f_Oscillospiraceae_g_s_.CDS.22, f_Oscillospiraceae_g_s_.CDS.1238_mRNA, f_Oscillospiraceae_g_s_.CDS.1238, f_Oscillospiraceae_g_s_.CDS.23_mRNA, f_Oscillospiraceae_g_s_.CDS.23, f_Oscillospiraceae_g_s_.CDS.29, f_Oscillospiraceae_g_s_.CDS.27_mRNA, f_Oscillospiraceae_g_s_.CDS.27, f_Oscillospiraceae_g_s_.CDS.28_mRNA, f_Oscillospiraceae_g_s_.CDS.26_mRNA, f_Oscillospiraceae_g_s_.CDS.26, f_Oscillospiraceae_g_s_.CDS.28, f_Oscillospiraceae_g_s_.CDS.1003_mRNA, f_Oscillospiraceae_g_s_.CDS.1003, f_Oscillospiraceae_g_s_.CDS.25_mRNA, f_Oscillospiraceae_g_s_.CDS.25